One subsystem of AGORA2 Escherichia coli H736, a genome-scale metabolic model of Escherichia coli H736, version 2.01: 9 reactions and 10 genes.

reaction | equation | compartment | EC | gene rule | PMID
Ferrochelatase, Cytosol | Fe2+ + Protoporphyrin -> 2 proton + Protoheme | cytosol | - | ECHG_RS18715 | -
Heme O synthase | Farnesyl diphosphate + Water + Protoheme -> Heme O + Diphosphate | cytosol | 2.5.1.- | ECHG_RS18930 | -
glutamate-1-semialdehyde aminotransferase | L-Glutamate 1-semialdehyde <-> 5-Amino-4-oxopentanoate | cytosol | 5.4.3.8 | ECHG_RS20435 | -
Porphobilinogen Synthase | 2 5-Amino-4-oxopentanoate -> 2 Water + proton + Porphobilinogen | cytosol | 4.2.1.24 | ECHG_RS19210 | -
Hydroxymethylbilane Synthase | Water + 4 Porphobilinogen -> Hydroxymethylbilane + 4 Ammonium | cytosol | 2.5.1.61, 4.3.1.8 | ECHG_RS02320 | -
Uroporphyrinogen-Iii Synthase | Hydroxymethylbilane -> Water + Uroporphyrinogen III | cytosol | 4.2.1.75 | ECHG_RS02325 or (WP_001275859.1 or ECHG_RS19370) | -
Uroporphyrinogen Decarboxylase (Uroporphyrinogen Iii) | 4 proton + Uroporphyrinogen III -> 4 Carbon dioxide + Coproporphyrinogen III | cytosol | 4.1.1.37 | ECHG_RS01400 | -
Coproporphyrinogen Oxidase (O2 Required) | Coproporphyrinogen III + 2 proton + O2 -> 2 Carbon dioxide + 2 Water + Protoporphyrinogen IX | cytosol | 1.3.3.3 | ECHG_RS09180 | -
uroporphyrinogen decarboxylase (uroporphyrinogen I) | UroporphyrinogenI + 4 proton -> 4 Carbon dioxide + Coproporphyrinogen I | cytosol | 4.1.1.37 | ECHG_RS01400 | -

Genes: ECHG_RS09180, ECHG_RS18715, ECHG_RS20435, ECHG_RS18930, ECHG_RS02320, ECHG_RS19210, ECHG_RS02325, WP_001275859.1, ECHG_RS19370, ECHG_RS01400

Subsystem: Heme synthesis